Organism: Escherichia coli
Category: Metabolite Pathway / Metabolic

Summary:
Phospholipids are membrane components in E. coli. The major phospholipids of E. coli are phosphatidylethanolamine, phosphatidylglycerol, and cardiolipin. All phospholipids contain sn-glycerol-3-phosphate esterified with fatty acids at the sn-1 and sn-2 positions. The reaction starts from a glycerone phosphate (dihydroxyacetone phosphate) produced in glycolysis. The glycerone phosphate is transformed into an sn-glycerol 3-phosphate (glycerol 3 phosphate) by NADPH-driven glycerol-3-phosphate dehydrogenase. sn-Glycerol 3-phosphate is transformed to a 1-acyl-sn-glycerol 3-phosphate (lysophosphatidic acid). This can be achieved by an sn-glycerol-3-phosphate acyltransferase that interacts either with a long-chain acyl-CoA or with an acyl-[acp]. The 1-acyl-sn-glycerol 3-phosphate is transformed into a 1,2-diacyl-sn-glycerol 3-phosphate (phosphatidic acid) through a 1-acylglycerol-3-phosphate O-acyltransferase. This compound is then converted into a CPD-diacylglycerol through a CTP phosphatidate cytididyltransferase. CPD-diacylglycerol can be transformed either into an L-1-phosphatidylserine or an L-1-phosphatidylglycerol-phosphate through a phosphatidylserine synthase or a phosphatidylglycerophosphate synthase, respectively. The L-1-phosphatidylserine transforms into L-1-phosphatidylethanolamine through a phosphatidylserine decarboxylase. On the other hand, L-1-phosphatidylglycerol-phosphate gets transformed into an L-1-phosphatidyl-glycerol through a phosphatidylglycerophosphatase. These 2 products combine to produce a cardiolipin and an ethanolamine. The L-1 phosphatidyl-glycerol can also interact with cardiolipin synthase resulting in a glycerol and a cardiolipin.

Proteins:
1-acyl-sn-glycerol-3-phosphate acyltransferase (plsC, P26647); Cardiolipin synthase (clsA, P0A6H8); Glycerol-3-phosphate dehydrogenase [NAD(P)+] (gpsA, P0A6S7); Phosphatidylglycerophosphatase A (pgpA, P18200); Putative cardiolipin synthase ybhO (clsB, P0AA84); Acyl carrier protein (acpP, P0A6A8); Glycerol-3-phosphate acyltransferase (plsB, P0A7A7); CDP-diacylglycerol--glycerol-3-phosphate 3-phosphatidyltransferase (pgsA, P0ABF8); Phosphatidate cytidylyltransferase (cdsA, P0ABG1); Phosphatidylglycerophosphatase B (pgpB, P0A924)

Metabolites:
CDP-DG(12:0/19:iso); CL(12:0/19:iso/12:0/19:iso); Coenzyme A; Cytidine monophosphate; Cytidine triphosphate; DG(12:0/19:iso/0:0); DG(19:1(9Z)/18:1(9Z)/0:0); Dihydroxyacetone phosphate; Glycerol; Glycerol 3-phosphate; Hydrogen Ion; LPA(18:1(9Z)/0:0); NADP; NADPH; Octadecenoyl-CoA (N-C18:1CoA); PG(12:0/19:iso); PGP(12:0/19:iso); Phosphate; Pyrophosphate; Stearoyl-CoA; Water

Reactions and transport:
1. Dihydroxyacetone phosphate + Hydrogen Ion + NADPH => NADP + Glycerol 3-phosphate; catalyst: glycerol-3-phosphate dehydrogenase (aerobic) (gpsA); EC 1.1.1.94
2. Acyl carrier protein (acpP) + Glycerol 3-phosphate => Acyl carrier protein (acpP) + LPA(18:1(9Z)/0:0); catalyst: Glycerol-3-phosphate acyltransferase (plsB)
3. LPA(18:1(9Z)/0:0) + Stearoyl-CoA => Coenzyme A + DG(19:1(9Z)/18:1(9Z)/0:0); catalyst: 1-acyl-sn-glycerol-3-phosphate acyltransferase (plsC)
4. Acyl carrier protein (acpP) + LPA(18:1(9Z)/0:0) => Acyl carrier protein (acpP) + DG(19:1(9Z)/18:1(9Z)/0:0); catalyst: 1-acyl-sn-glycerol-3-phosphate acyltransferase (plsC)
5. Octadecenoyl-CoA (N-C18:1CoA) + Glycerol 3-phosphate => Coenzyme A + LPA(18:1(9Z)/0:0); catalyst: Glycerol-3-phosphate acyltransferase (plsB)
6. Cytidine triphosphate + Hydrogen Ion + 2 DG(12:0/19:iso/0:0) => 2 CDP-DG(12:0/19:iso) + Pyrophosphate; catalyst: Phosphatidate cytidylyltransferase (cdsA)
7. 2 CDP-DG(12:0/19:iso) + Glycerol 3-phosphate => Cytidine monophosphate + Hydrogen Ion + 2 PGP(12:0/19:iso); catalyst: CDP-diacylglycerol--glycerol-3-phosphate 3-phosphatidyltransferase (pgsA)
8. Water + 2 PGP(12:0/19:iso) => 2 PG(12:0/19:iso) + Phosphate; catalyst: phosphatidylglycerophosphatase (pgpB, pgpA); EC 3.1.3.27
9. 2 PG(12:0/19:iso) => Glycerol + CL(12:0/19:iso/12:0/19:iso); catalyst: cardiolipin synthase (clsB, clsA)

Linked pathways:
glycolysis and pyruvate dehydrogenase (SMP00807)

References:
PMID 26443744, PMID 8041620, PMID 9278503, PMID 16738553, PMID 10074094, PMID 6251087, PMID 6997313, PMID 1557036, PMID 2995358, PMID 2002065, PMID 9205837, PMID 3042771, PMID 7610040, PMID 3003065, PMID 8195097, PMID 9097040, PMID 2846511, PMID 8940025

Pathway: Phospholipid Biosynthesis CL(12:0/i-19:0/12:0/i-19:0) (SMP0001947, PW001933)